Reactions with no subsystem in Scheffersomyces stipitis
Subsystem of Pichia stipitis (Fxe/biomodels), a genome-scale metabolic model of Scheffersomyces stipitis. It holds 44 reactions.

- PICST_27980 + PICST_29252 + PICST_67803 + PICST_68558 => PICST 27980:PICST 29252:PICST 67803:PICST 68558 in the cytosol. PICST_27980, PICST_29252, PICST_67803, PICST_68558, no gene assigned.
- PICST_28240 + PICST_34146 + PICST_34242 + PICST_37912 + PICST_40538 + PICST_43548 + PICST_45576 + PICST_46661 + PICST_47067 + PICST_48804 + PICST_53602 + PICST_58607 + PICST_60409 + PICST_61635 + PICST_62535 + PICST_65363 + PICST_66237 + PICST_73507 + PICST_74652 + PICST_75374 + PICST_77977 + PICST_80709 + PICST_82840 + PICST_85953 + PICST_87046 + PICST_87381 + PICST_88096 => PICST 28240:PICST 34146:PICST 34242:PICST 37912:PICST 40538:PICST 43548:PICST 45576:PICST 46661:PICST 47067:PICST 48804:PICST 53602:PICST 58607:PICST 60409:PICST 61635:PICST 62535:PICST 65363:PICST 66237:PICST 73507:PICST 74652:PICST 75374:PICST 77977:PICST 80709:PICST 82840:PICST 85953:PICST 87046:PICST 87381:PICST 88096 in the cytosol. PICST_28240, PICST_34146, PICST_34242, PICST_37912, PICST_40538, PICST_43548, PICST_45576, PICST_46661, PICST_47067, PICST_48804, PICST_53602, PICST_58607, PICST_60409, PICST_61635, PICST_62535, PICST_65363, PICST_66237, PICST_73507, PICST_74652, PICST_75374, PICST_77977, PICST_80709, PICST_82840, PICST_85953, PICST_87046, PICST_87381, PICST_88096, no gene assigned.
- PICST_28452 + PICST_90975 => PICST 28452:PICST 90975 in the cytosol. PICST_28452, PICST_90975, no gene assigned.
- PICST_28701 + PICST_89386 => PICST 28701:PICST 89386 in the cytosol. PICST_28701, PICST_89386, no gene assigned.
- PICST_28965 + PICST_59919 => PICST 28965:PICST 59919 in the cytosol. PICST_28965, PICST_59919, no gene assigned.
- PICST_29856 + PICST_70259 + PICST_75662 => PICST 29856:PICST 70259:PICST 75662 in the cytosol. PICST_29856, PICST_70259, PICST_75662, no gene assigned.
- PICST_30000 + PICST_78481 => PICST 30000:PICST 78481 in the cytosol. PICST_30000, PICST_78481, no gene assigned.
- PICST_30154 + PICST_54974 => PICST 30154:PICST 54974 in the cytosol. PICST_30154, PICST_54974, no gene assigned.
- PICST_30193 + PICST_32846 => PICST 30193:PICST 32846 in the cytosol. PICST_30193, PICST_32846, no gene assigned.
- PICST_30658 + PICST_34043 + PICST_34779 + PICST_40682 + PICST_52157 + PICST_55030 + PICST_63206 + PICST_66970 + PICST_74461 + PICST_86981 + PICST_90280 => PICST 30658:PICST 34043:PICST 34779:PICST 40682:PICST 52157:PICST 55030:PICST 63206:PICST 66970:PICST 74461:PICST 86981:PICST 90280 in the cytosol. PICST_30658, PICST_34043, PICST_34779, PICST_40682, PICST_52157, PICST_55030, PICST_63206, PICST_66970, PICST_74461, PICST_86981, PICST_90280, no gene assigned.
- PICST_31787 + PICST_65905 + PICST_77752 => PICST 31787:PICST 65905:PICST 77752 in the cytosol. PICST_31787, PICST_65905, PICST_77752, no gene assigned.
- PICST_32799 + PICST_46658 + PICST_55783 => PICST 32799:PICST 46658:PICST 55783 in the cytosol. PICST_32799, PICST_46658, PICST_55783, no gene assigned.
- PICST_33494 + PICST_37815 => PICST 33494:PICST 37815 in the cytosol. PICST_33494, PICST_37815, no gene assigned.
- PICST_35546 + PICST_84949 => PICST 35546:PICST 84949 in the cytosol. PICST_35546, PICST_84949, no gene assigned.
- PICST_36697 + PICST_82428 => PICST 36697:PICST 82428 in the cytosol. PICST_36697, PICST_82428, no gene assigned.
- PICST_38184 + PICST_67249 + PICST_86938 => PICST 38184:PICST 67249:PICST 86938 in the cytosol. PICST_38184, PICST_67249, PICST_86938, no gene assigned.
- PICST_40180 + PICST_55334 + PICST_87778 => PICST 40180:PICST 55334:PICST 87778 in the cytosol. PICST_40180, PICST_55334, PICST_87778, no gene assigned.
- PICST_40259 + PICST_84352 => PICST 40259:PICST 84352 in the cytosol. PICST_40259, PICST_84352, no gene assigned.
- PICST_44816 + PICST_45522 + PICST_68997 => PICST 44816:PICST 45522:PICST 68997 in the cytosol. PICST_44816, PICST_45522, PICST_68997, no gene assigned.
- PICST_44973 + PICST_80460 => PICST 44973:PICST 80460 in the cytosol. PICST_44973, PICST_80460, no gene assigned.
- PICST_46658 + PICST_89338 => PICST 46658:PICST 89338 in the cytosol. PICST_46658, PICST_89338, no gene assigned.
- PICST_48736 + PICST_70693 => PICST 48736:PICST 70693 in the cytosol. PICST_48736, PICST_70693, no gene assigned.
- PICST_50416 + PICST_66251 + PICST_35527 + PICST_35330 => PICST 50416:PICST 66251:PICST 35527:PICST 35330 in the cytosol. PICST_50416, PICST_66251, PICST_35527, PICST_35330, no gene assigned.
- PICST_52015 + PICST_87495 => PICST 52015:PICST 87495 in the cytosol. PICST_52015, PICST_87495, no gene assigned.
- PICST_55523 + PICST_83878 => PICST 55523:PICST 83878 in the cytosol. PICST_55523, PICST_83878, no gene assigned.
- PICST_57049 + PICST_76151 => PICST 57049:PICST 76151 in the cytosol. PICST_57049, PICST_76151, no gene assigned.
- PICST_58872 + PICST_82710 => PICST 58872:PICST 82710 in the cytosol. PICST_58872, PICST_82710, no gene assigned.
- PICST_59054 + PICST_64487 => PICST 59054:PICST 64487 in the cytosol. PICST_59054, PICST_64487, no gene assigned.
- PICST_61618 + PICST_77216 => PICST 61618:PICST 77216 in the cytosol. PICST_61618, PICST_77216, no gene assigned.
- PICST_66237 + PICST_73507 + PICST_75374 + PICST_88096 + PICST_82840 + PICST_66237 + PICST_73507 + PICST_75374 + PICST_34146 + PICST_77977 + PICST_87381 + PICST_74652 + PICST_34146 + PICST_77977 + PICST_87381 + PICST_45576 + PICST_66237 + PICST_73507 + PICST_75374 + PICST_34146 + PICST_77977 + PICST_87381 => PICST 66237:PICST 73507:PICST 75374:PICST 88096:PICST 82840:PICST 66237:PICST 73507:PICST 75374:PICST 34146:PICST 77977:PICST 87381:PICST 74652:PICST 34146:PICST 77977:PICST 87381:PICST 45576:PICST 66237:PICST 73507:PICST 75374:PICST 34146:PICST 77977:PICST 87381 in the cytosol. PICST_66237, PICST_73507, PICST_75374, PICST_88096, PICST_82840, PICST_66237, PICST_73507, PICST_75374, PICST_34146, PICST_77977, PICST_87381, PICST_74652, PICST_34146, PICST_77977, PICST_87381, PICST_45576, PICST_66237, PICST_73507, PICST_75374, PICST_34146, PICST_77977, PICST_87381, no gene assigned.
- PICST_66237 + PICST_73507 + PICST_75374 + PICST_88096 + PICST_82840 + PICST_66237 + PICST_73507 + PICST_75374 + PICST_34146 + PICST_77977 + PICST_87381 + PICST_74652 + PICST_34146 + PICST_77977 + PICST_87381 + PICST_45576 + PICST_66237 + PICST_73507 + PICST_75374 + PICST_34146 + PICST_77977 + PICST_87381 + PICST_85400 => PICST 66237:PICST 73507:PICST 75374:PICST 88096:PICST 82840:PICST 66237:PICST 73507:PICST 75374:PICST 34146:PICST 77977:PICST 87381:PICST 74652:PICST 34146:PICST 77977:PICST 87381:PICST 45576:PICST 66237:PICST 73507:PICST 75374:PICST 34146:PICST 77977:PICST 87381:PICST 85400 in the cytosol. PICST_66237, PICST_73507, PICST_75374, PICST_88096, PICST_82840, PICST_66237, PICST_73507, PICST_75374, PICST_34146, PICST_77977, PICST_87381, PICST_74652, PICST_34146, PICST_77977, PICST_87381, PICST_45576, PICST_66237, PICST_73507, PICST_75374, PICST_34146, PICST_77977, PICST_87381, PICST_85400, no gene assigned.
- PICST_66961 + PICST_69303 => PICST 66961:PICST 69303 in the cytosol. PICST_66961, PICST_69303, no gene assigned.
- PICST_66973 + PICST_70563 => PICST 66973:PICST 70563 in the cytosol. PICST_66973, PICST_70563, no gene assigned.
- PICST_68238 + PICST_80322 => PICST 68238:PICST 80322 in the cytosol. PICST_68238, PICST_80322, no gene assigned.
- PICST_71487 + PICST_72398 => PICST 71487:PICST 72398 in the cytosol. PICST_71487, PICST_72398, no gene assigned.
- PICST_71674 + PICST_83803 => PICST 71674:PICST 83803 in the cytosol. PICST_71674, PICST_83803, no gene assigned.
- PICST_76226 + PICST_76559 + PICST_76018 + PICST_82538 + PICST_88630 + PICST_31688 + PICST_71972 + PICST_58506 + PICST_44890 + PICST_46630 + PICST_65836 + PICST_72822 + PICST_68160 + PICST_84570 + PICST_62206 + PICST_79236 + PICST_90638 + PICST_74163 + PICST_80821 + PICST_69376 + PICST_85822 + PICST_75097 + PICST_81272 + PICST_66598 + PICST_75518 => PICST 76226:PICST 76559:PICST 76018:PICST 82538:PICST 88630:PICST 31688:PICST 71972:PICST 58506:PICST 44890:PICST 46630:PICST 65836:PICST 72822:PICST 68160:PICST 84570:PICST 62206:PICST 79236:PICST 90638:PICST 74163:PICST 80821:PICST 69376:PICST 85822:PICST 75097:PICST 81272:PICST 66598:PICST 75518 in the cytosol. PICST_76226, PICST_76559, PICST_76018, PICST_82538, PICST_88630, PICST_31688, PICST_71972, PICST_58506, PICST_44890, PICST_46630, PICST_65836, PICST_72822, PICST_68160, PICST_84570, PICST_62206, PICST_79236, PICST_90638, PICST_74163, PICST_80821, PICST_69376, PICST_85822, PICST_75097, PICST_81272, PICST_66598, PICST_75518, no gene assigned.
- PICST_79135 + PICST_89873 => PICST 79135:PICST 89873 in the cytosol. PICST_79135, PICST_89873, no gene assigned.
- PICST_80434 + PICST_83093 => PICST 80434:PICST 83093 in the cytosol. PICST_80434, PICST_83093, no gene assigned.
- PICST_80966 + PICST_85125 => PICST 80966:PICST 85125 in the cytosol. PICST_80966, PICST_85125, no gene assigned.
- PICST_82367 + PICST_52887 + PICST_54032 + PICST_66830 + PICST_67138 + PICST_71824 + PICST_75017 + PICST_85761 + PICST_90881 + PICST_52887 + PICST_54032 + PICST_66830 + PICST_67138 + PICST_71824 + PICST_75017 + PICST_85761 + PICST_85543 + PICST_85807 + PICST_52887 + PICST_54032 + PICST_66830 + PICST_71824 + PICST_75017 + PICST_85761 => PICST 82367:PICST 52887:PICST 54032:PICST 66830:PICST 67138:PICST 71824:PICST 75017:PICST 85761:PICST 90881:PICST 52887:PICST 54032:PICST 66830:PICST 67138:PICST 71824:PICST 75017:PICST 85761:PICST 85543:PICST 85807:PICST 52887:PICST 54032:PICST 66830:PICST 71824:PICST 75017:PICST 85761 in the cytosol. PICST_82367, PICST_52887, PICST_54032, PICST_66830, PICST_67138, PICST_71824, PICST_75017, PICST_85761, PICST_90881, PICST_52887, PICST_54032, PICST_66830, PICST_67138, PICST_71824, PICST_75017, PICST_85761, PICST_85543, PICST_85807, PICST_52887, PICST_54032, PICST_66830, PICST_71824, PICST_75017, PICST_85761, no gene assigned.
- PICST_84331 + PICST_90811 => PICST 84331:PICST 90811 in the cytosol. PICST_84331, PICST_90811, no gene assigned.
- PICST_85181 + PICST_90724 => PICST 85181:PICST 90724 in the cytosol. PICST_85181, PICST_90724, no gene assigned.
- PICST_85761 + PICST_31786 + PICST_32083 + PICST_67138 + PICST_83848 + PICST_90881 + PICST_82776 + PICST_84044 => PICST 85761:PICST 31786:PICST 32083:PICST 67138:PICST 83848:PICST 90881:PICST 82776:PICST 84044 in the cytosol. PICST_85761, PICST_31786, PICST_32083, PICST_67138, PICST_83848, PICST_90881, PICST_82776, PICST_84044, no gene assigned.